Model Exported from COBRA Toolbox (emilpaulitz/PCM): photorespiration
Organism: an organism or community that the file does not name
7 reactions and 8 genes.

reaction | equation | compartment | EC | gene rule | PMID
(S)-malate:NAD+ oxidoreductase | NAD+ + Malate <=> NADH + Oxaloacetate + H+, proton | chloroplast | 1.1.1.37 | ATTsu_0_3G43410 | -
5,10-Methylenetetrahydrofolate:glycine hydroxymethyltransferase | H2O, water + Glycine + 5,10-Methylenetetrahydrofolate <=> Serine + 5,6,7,8-Tetrahydrofolate | chloroplast | 2.1.2.1 | ATTsu_0_4G39770 | -
glycerate transporter | Glycerate [chloroplast] <=> D-glycerate [cytosol] + photorespiration exchange constraint [chloroplast] | several | - | - | -
glycolate transporter | Glycolate [chloroplast] <=> Glycolate [cytosol] + photorespiration exchange constraint [chloroplast] | several | - | - | -
GCEA kinase | Adenosine 5-triphosphate + Glycerate => Adenosine 5-diphosphate + H+, proton + 3-Phosphoglycerate | chloroplast | 2.7.1.31 | ATTsu_0_1G72530 | -
RuBisCO | O2, oxygen + Ribulose 1,5-bisphosphate + 3 rubisco carboxylation/oxygenation constraint => 2 H+, proton + 3-Phosphoglycerate + 2-Phosphoglycolate | chloroplast | 4.1.1.39 | (AtCg00490 and (ATTsu_0_1G59890 or ATTsu_0_5G38060 or ATTsu_0_5G38070)) or (AtCg00490 and (ATTsu_0_1G59890 or ATTsu_0_5G38060 or ATTsu_0_5G38070)) or (AtCg00490 and (ATTsu_0_1G59890 or ATTsu_0_5G38060 or ATTsu_0_5G38070)) or (AtCg00490 and (ATTsu_0_1G59890 or ATTsu_0_5G38060 or ATTsu_0_5G38070)) | -
2-phosphoglycolate phosphohydrolase | H2O, water + 2-Phosphoglycolate => Orthophosphate + Glycolate | chloroplast | 3.1.3.18 | ATTsu_0_5G36730 | -

Genes: ATTsu_0_3G43410, ATTsu_0_4G39770, ATTsu_0_5G36730, ATTsu_0_1G72530, AtCg00490, ATTsu_0_1G59890, ATTsu_0_5G38060, ATTsu_0_5G38070